A KEGG organism pathway
Organism: Rhizobium sophoriradicis CC511 (Prokaryotes > Bacteria > Alphaproteobacteria > Hyphomicrobiales)
Projected from a reference pathway through KEGG orthologs, so not all of it need apply to this organism.
Only part of this genome's gene assignments is listed here.

## Reaction sequence 1 (genes listed for only part of it)
(1) D-Glucose 1-phosphate <=> ADP-glucose. ATP + D-Glucose 1-phosphate <=> Diphosphate + ADP-glucose (R00948, EC 2.7.7.27). Catalysed by glucose-1-phosphate adenylyltransferase: glgC (N2597_17470).
(2) ADP-glucose <=> Amylose. ADP-glucose + Amylose <=> ADP + Amylose (R02421, EC 2.4.1.21). Catalysed by starch synthase: glgA (N2597_17475).
(3) Amylose <=> Starch. Reaction R02110.
(4) Starch <=> Maltodextrin. Reaction R11261.
(5) Maltodextrin <=> 1-alpha-D-[(1->4)-alpha-D-Glucosyl](n-1)-alpha-D-glucopyranoside (R01824, EC 5.4.99.15). Catalysed by (1->4)-alpha-D-glucan 1-alpha-D-glucosylmutase: treY (N2597_28560).
(6) 1-alpha-D-[(1->4)-alpha-D-Glucosyl](n-1)-alpha-D-glucopyranoside <=> alpha,alpha-Trehalose. 1-alpha-D-[(1->4)-alpha-D-Glucosyl](n-1)-alpha-D-glucopyranoside + H2O <=> alpha,alpha-Trehalose + Maltodextrin (R11256, EC 3.2.1.141). Catalysed by maltooligosyltrehalose trehalohydrolase: treZ (N2597_15530), treZ (N2597_28300).

## Reaction sequence 2 (genes listed for only part of it)
(1) L-Glutamate <=> L-Glutamyl-tRNA(Glu). tRNA(Glu) + L-Glutamate + ATP <=> L-Glutamyl-tRNA(Glu) + Diphosphate + AMP (R05578, EC 6.1.1.17). Catalysed by glutamyl-tRNA synthetase: gltX (N2597_17805).
(2) L-Glutamyl-tRNA(Glu) <=> (S)-4-Amino-5-oxopentanoate. Reaction R04109.
(3) (S)-4-Amino-5-oxopentanoate <=> 5-Aminolevulinate. Reaction R02272.
(4) 5-Aminolevulinate <=> Porphobilinogen. 2 5-Aminolevulinate <=> Porphobilinogen + 2 H2O (R00036, EC 4.2.1.24). Catalysed by porphobilinogen synthase: hemB (N2597_05920).
(5) Porphobilinogen <=> Hydroxymethylbilane. 4 Porphobilinogen + H2O <=> Hydroxymethylbilane + 4 Ammonia (R00084, EC 2.5.1.61). Catalysed by hydroxymethylbilane synthase: hemC (N2597_19020).
(6) Hydroxymethylbilane <=> Uroporphyrinogen III. Reaction R03165.
(7) Uroporphyrinogen III <=> Coproporphyrinogen III. Uroporphyrinogen III <=> Coproporphyrinogen III + 4 CO2 (R03197, EC 4.1.1.37). Catalysed by uroporphyrinogen decarboxylase: hemE (N2597_20175).
(8) Coproporphyrinogen III <=> Protoporphyrinogen IX. Coproporphyrinogen III + Oxygen <=> Protoporphyrinogen IX + 2 CO2 + 2 H2O (R03220, EC 1.3.3.3). Catalysed by coproporphyrinogen III oxidase: hemF (N2597_14340). Alternatively: Coproporphyrinogen III + 2 S-Adenosyl-L-methionine <=> Protoporphyrinogen IX + 2 CO2 + 2 L-Methionine + 2 5'-Deoxyadenosine (R06895, EC 1.3.98.3). Catalysed by oxygen-independent coproporphyrinogen III oxidase: hemN (N2597_32235), hemN (N2597_32425).
(9) Protoporphyrinogen IX => Protoporphyrin. Reaction R03222 or R09489 or R12605.
(10) Protoporphyrin <=> Heme. Reaction R00310.

## Reaction sequence 3 (genes listed for only part of it)
(1) L-Glutamyl-tRNA(Glu) <=> (S)-4-Amino-5-oxopentanoate. Reaction R04109.
(2) (S)-4-Amino-5-oxopentanoate <=> 5-Aminolevulinate. Reaction R02272.
(3) 5-Aminolevulinate <=> Porphobilinogen. Reaction R00036 (hemB), as in step 4 of reaction sequence 2.
(4) Porphobilinogen <=> Hydroxymethylbilane. Reaction R00084 (hemC), as in step 5 of reaction sequence 2.
(5) Hydroxymethylbilane <=> Uroporphyrinogen III. Reaction R03165.
(6) Uroporphyrinogen III <=> Precorrin 2. 2 S-Adenosyl-L-methionine + Uroporphyrinogen III <=> 2 S-Adenosyl-L-homocysteine + Precorrin 2 (R03194, EC 2.1.1.107). Catalysed by uroporphyrin-III C-methyltransferase / precorrin-2 dehydrogenase / sirohydrochlorin ferrochelatase: cysG (N2597_08710).
(7) Precorrin 2 <=> Sirohydrochlorin. Precorrin 2 + NAD+ <=> Sirohydrochlorin + NADH + H+ (R03947, EC 1.3.1.76). Catalysed by uroporphyrin-III C-methyltransferase / precorrin-2 dehydrogenase / sirohydrochlorin ferrochelatase: cysG.
(8) Sirohydrochlorin <=> Siroheme. Siroheme + 2 H+ <=> Fe2+ + Sirohydrochlorin (R02864, EC 4.99.1.4). Catalysed by uroporphyrin-III C-methyltransferase / precorrin-2 dehydrogenase / sirohydrochlorin ferrochelatase: cysG.

## Reaction sequence 4 (genes listed for only part of it)
(1) Ammonia <=> L-Glutamine. Reaction R00253.
(2) L-Glutamine <=> Carbamoyl phosphate. 2 ATP + L-Glutamine + HCO3- + H2O <=> 2 ADP + Orthophosphate + L-Glutamate + Carbamoyl phosphate (R00575, EC 6.3.5.5). Catalysed by carbamoyl-phosphate synthase large subunit: carB (N2597_13990); carbamoyl-phosphate synthase small subunit: carA (N2597_13930).
(3) Carbamoyl phosphate <=> L-Citrulline. Carbamoyl phosphate + L-Ornithine <=> Orthophosphate + L-Citrulline (R01398, EC 2.1.3.3). Catalysed by ornithine carbamoyltransferase: argF (N2597_00815).
(4) L-Citrulline <=> N-(L-Arginino)succinate. Reaction R01954.
(5) N-(L-Arginino)succinate <=> L-Arginine. N-(L-Arginino)succinate <=> Fumarate + L-Arginine (R01086, EC 4.3.2.1). Catalysed by argininosuccinate lyase: argH (N2597_18420).
(6) L-Arginine <=> CO2 + Ammonia. Reaction R13308.

## Further reactions
Pyruvate <=> (S)-2-Acetolactate. (S)-2-Acetolactate + CO2 <=> 2 Pyruvate (R00226, EC 2.2.1.6). Catalysed by acetolactate synthase I/III small subunit: ilvN (N2597_13060).
2-Oxobutanoate <=> (S)-2-Aceto-2-hydroxybutanoate. Pyruvate + 2-Oxobutanoate <=> (S)-2-Aceto-2-hydroxybutanoate + CO2 (R08648, EC 2.2.1.6). Catalysed by acetolactate synthase I/III small subunit: ilvN.
L-Histidinol phosphate <=> L-Histidinol. L-Histidinol phosphate + H2O <=> L-Histidinol + Orthophosphate (R03013, EC 3.1.3.15). Catalysed by histidinol-phosphatase: hisN (N2597_17295).
L-Histidinol <=> L-Histidinal. L-Histidinol + NAD+ <=> L-Histidinal + NADH + H+ (R03012, EC 1.1.1.23). Catalysed by histidinol dehydrogenase: hisD (N2597_01135).
L-Histidinal <=> L-Histidine. L-Histidinal + H2O + NAD+ <=> L-Histidine + NADH + H+ (R01163, EC 1.1.1.23). Catalysed by histidinol dehydrogenase: hisD.
Glycine <=> Ammonia. Glycine + Tetrahydrofolate + NAD+ <=> 5,10-Methylenetetrahydrofolate + Ammonia + CO2 + NADH + H+ (R01221, EC 1.4.1.27). Catalysed by dihydrolipoyl dehydrogenase: lpdA (N2597_08575), lpdA (N2597_18900), lpdA (N2597_22415), lpdA (N2597_22650); glycine cleavage system T protein (aminomethyltransferase): gcvT (N2597_09945).
2-Polyprenyl-6-hydroxyphenol <=> 2-Polyprenyl-6-methoxyphenol. 2-Polyprenyl-6-hydroxyphenol + S-Adenosyl-L-methionine <=> 2-Polyprenyl-6-methoxyphenol + S-Adenosyl-L-homocysteine (R08769, EC 2.1.1.222). Catalysed by 2-polyprenyl-6-hydroxyphenyl methylase / 3-demethylubiquinone-9 3-methyltransferase: ubiG (N2597_18230).
3-Demethylubiquinol <=> Ubiquinol. S-Adenosyl-L-methionine + 3-Demethylubiquinol <=> S-Adenosyl-L-homocysteine + Ubiquinol (R12657, EC 2.1.1.64). Catalysed by 2-polyprenyl-6-hydroxyphenyl methylase / 3-demethylubiquinone-9 3-methyltransferase: ubiG.
1-Deoxy-D-xylulose 5-phosphate <=> 2-C-Methyl-D-erythritol 4-phosphate. 2-C-Methyl-D-erythritol 4-phosphate + NADP+ <=> 1-Deoxy-D-xylulose 5-phosphate + NADPH + H+ (R05688, EC 1.1.1.267). Catalysed by 1-deoxy-D-xylulose-5-phosphate reductoisomerase: dxr (N2597_18680).
2-C-Methyl-D-erythritol 2,4-cyclodiphosphate <=> 1-Hydroxy-2-methyl-2-butenyl 4-diphosphate. 2-C-Methyl-D-erythritol 2,4-cyclodiphosphate + 2 Reduced ferredoxin <=> 1-Hydroxy-2-methyl-2-butenyl 4-diphosphate + H2O + 2 Oxidized ferredoxin (R08689, EC 1.17.7.1). Catalysed by (E)-4-hydroxy-3-methylbut-2-enyl-diphosphate synthase: ispG (N2597_19580).
2-C-Methyl-D-erythritol 2,4-cyclodiphosphate <=> 1-Hydroxy-2-methyl-2-butenyl 4-diphosphate. 1-Hydroxy-2-methyl-2-butenyl 4-diphosphate + H2O + Oxidized flavodoxin <=> 2-C-Methyl-D-erythritol 2,4-cyclodiphosphate + Reduced flavodoxin (R10859, EC 1.17.7.3). Catalysed by (E)-4-hydroxy-3-methylbut-2-enyl-diphosphate synthase: ispG.
Glycine <=> 5-Aminolevulinate. Succinyl-CoA + Glycine <=> 5-Aminolevulinate + CoA + CO2 (R00830, EC 2.3.1.37). Catalysed by 5-aminolevulinate synthase: hemA (N2597_18715).
L-Methionine <=> S-Adenosyl-L-methionine. Orthophosphate + Diphosphate + S-Adenosyl-L-methionine <=> ATP + L-Methionine + H2O (R00177, EC 2.5.1.6). Catalysed by S-adenosylmethionine synthetase: metK (N2597_00070).
4-Phospho-L-aspartate <=> L-Aspartate 4-semialdehyde. L-Aspartate 4-semialdehyde + Orthophosphate + NADP+ <=> 4-Phospho-L-aspartate + NADPH + H+ (R02291, EC 1.2.1.11). Catalysed by aspartate-semialdehyde dehydrogenase: N2597_20035.
(2S,4S)-4-Hydroxy-2,3,4,5-tetrahydrodipicolinate <=> 2,3,4,5-Tetrahydrodipicolinate. 2,3,4,5-Tetrahydrodipicolinate + NAD+ + H2O <=> (2S,4S)-4-Hydroxy-2,3,4,5-tetrahydrodipicolinate + NADH + H+ (R04198, EC 1.17.1.8). Catalysed by 4-hydroxy-tetrahydrodipicolinate reductase: dapB (N2597_12015), dapB (N2597_21100).
(2S,4S)-4-Hydroxy-2,3,4,5-tetrahydrodipicolinate <=> 2,3,4,5-Tetrahydrodipicolinate. 2,3,4,5-Tetrahydrodipicolinate + NADP+ + H2O <=> (2S,4S)-4-Hydroxy-2,3,4,5-tetrahydrodipicolinate + NADPH + H+ (R04199, EC 1.17.1.8). Catalysed by 4-hydroxy-tetrahydrodipicolinate reductase: dapB.
LL-2,6-Diaminoheptanedioate <=> meso-2,6-Diaminoheptanedioate (R02735, EC 5.1.1.7). Catalysed by diaminopimelate epimerase: dapF (N2597_19300).
2-Dehydro-3-deoxy-D-arabino-heptonate 7-phosphate <=> 3-Dehydroquinate. 2-Dehydro-3-deoxy-D-arabino-heptonate 7-phosphate <=> 3-Dehydroquinate + Orthophosphate (R03083, EC 4.2.3.4). Catalysed by 3-dehydroquinate synthase: aroB (N2597_18575).
3-Dehydroquinate <=> 3-Dehydroshikimate. 3-Dehydroquinate <=> 3-Dehydroshikimate + H2O (R03084, EC 4.2.1.10). Catalysed by 3-dehydroquinate dehydratase II: aroQ (N2597_07890), aroQ (N2597_08395).
Isocitrate <=> Glyoxylate. Isocitrate <=> Succinate + Glyoxylate (R00479, EC 4.1.3.1). Catalysed by isocitrate/methylisocitrate lyase: aceA (N2597_01745).
L-Serine <=> O-Acetyl-L-serine. L-Serine + Acetyl-CoA <=> O-Acetyl-L-serine + CoA (R00586, EC 2.3.1.30). Catalysed by serine O-acetyltransferase: cysE (N2597_08310), cysE (N2597_17645).
(R)-Pantoate + beta-Alanine <=> Pantothenate. ATP + (R)-Pantoate + beta-Alanine <=> AMP + Diphosphate + Pantothenate (R02473, EC 6.3.2.1). Catalysed by pantoate--beta-alanine ligase: panC (N2597_26560).
dTDP-glucose <=> dTDP-4-oxo-6-deoxy-D-glucose. dTDP-glucose <=> dTDP-4-oxo-6-deoxy-D-glucose + H2O (R06513, EC 4.2.1.46). Catalysed by dTDP-glucose 4,6-dehydratase: rfbB (N2597_05970).
alpha-Isopropylmalate <=> 2-Isopropylmaleate. alpha-Isopropylmalate <=> 2-Isopropylmaleate + H2O (R03968, EC 4.2.1.33). Catalysed by 3-isopropylmalate/(R)-2-methylmalate dehydratase small subunit: leuD (N2597_20005).
(2R,3S)-3-Isopropylmalate <=> 2-Isopropylmaleate. (2R,3S)-3-Isopropylmalate <=> 2-Isopropylmaleate + H2O (R04001, EC 4.2.1.33). Catalysed by 3-isopropylmalate/(R)-2-methylmalate dehydratase small subunit: leuD.
Acetyl-CoA <=> Malonyl-CoA. ATP + Acetyl-CoA + HCO3- <=> ADP + Orthophosphate + Malonyl-CoA (R00742, EC 6.4.1.2). Catalysed by acetyl-CoA carboxylase, biotin carboxylase subunit: accC (N2597_07880), accC (N2597_25295); acetyl-CoA carboxylase carboxyl transferase subunit beta: accD (N2597_20295).
Malonyl-CoA <=> Dodecanoyl-[acyl-carrier protein]. Malonyl-CoA + Acetyl-CoA <=> Dodecanoyl-[acyl-carrier protein] (R11671). Catalysed by enoyl-[acyl-carrier protein] reductase I: fabI (N2597_02780), fabI (N2597_20790).
Phosphoenolpyruvate + Glycerone <=> Pyruvate + Glycerone phosphate (R01012, EC 2.7.1.121). Catalysed by phosphoenolpyruvate---glycerone phosphotransferase subunit DhaK: dhaK (N2597_11705).
Pyruvate <=> Phosphoenolpyruvate. ATP + Pyruvate <=> ADP + Phosphoenolpyruvate (R00200, EC 2.7.1.40). Catalysed by pyruvate kinase: pyk (N2597_17145).
Pyruvate <=> Acetyl-CoA. Pyruvate + CoA + NAD+ <=> Acetyl-CoA + CO2 + NADH + H+ (R00209, EC 1.2.1.104). Catalysed by dihydrolipoyl dehydrogenase: lpdA.
Sinapyl alcohol <=> Syringyl lignin (R03919, EC 1.11.1.21). Catalysed by catalase-peroxidase: katG (N2597_26540).
Coniferyl alcohol <=> Guaiacyl lignin (R02596, EC 1.11.1.21). Catalysed by catalase-peroxidase: katG.
4-Coumaryl alcohol <=> p-Hydroxyphenyl lignin (R04007, EC 1.11.1.21). Catalysed by catalase-peroxidase: katG.
2-Oxoglutarate <=> Succinyl-CoA. 2-Oxoglutarate + CoA + NAD+ <=> Succinyl-CoA + CO2 + NADH + H+ (R08549, EC 1.2.1.105). Catalysed by 2-oxoglutarate dehydrogenase E1 component: N2597_18935; dihydrolipoyl dehydrogenase: lpdA; 2-oxoglutarate dehydrogenase E2 component (dihydrolipoamide succinyltransferase): odhB (N2597_18925).
L-Glutamate <=> 2-Oxoglutarate. 2 L-Glutamate + NADP+ <=> L-Glutamine + 2-Oxoglutarate + NADPH + H+ (R00114, EC 1.4.1.13). Catalysed by glutamate synthase (NADPH) large chain: gltB (N2597_17265); glutamate synthase (NADPH) small chain: N2597_17260.
L-Glutamate <=> L-Glutamyl 5-phosphate. ATP + L-Glutamate <=> ADP + L-Glutamyl 5-phosphate (R00239, EC 2.7.2.11). Catalysed by glutamate 5-kinase: proB (N2597_19890).
N-Acetyl-L-glutamate <=> N-Acetyl-L-glutamate 5-phosphate. ATP + N-Acetyl-L-glutamate <=> ADP + N-Acetyl-L-glutamate 5-phosphate (R02649, EC 2.7.2.8). Catalysed by acetylglutamate kinase: argB (N2597_00350).
Uroporphyrinogen I <=> Coproporphyrinogen I. Uroporphyrinogen I <=> Coproporphyrinogen I + 4 CO2 (R04972, EC 4.1.1.37). Catalysed by uroporphyrinogen decarboxylase: hemE.
L-Serine <=> O-Phospho-L-serine. O-Phospho-L-serine + H2O <=> L-Serine + Orthophosphate (R00582, EC 3.1.3.3). Catalysed by phosphoserine phosphatase: serB (N2597_13095).
O-Phospho-L-serine <=> 3-Phosphonooxypyruvate. O-Phospho-L-serine + 2-Oxoglutarate <=> 3-Phosphonooxypyruvate + L-Glutamate (R04173, EC 2.6.1.52). Catalysed by phosphoserine aminotransferase: N2597_16615.
2-Phospho-D-glycerate <=> 3-Phospho-D-glycerate (R01518, EC 5.4.2.11). Catalysed by 2,3-bisphosphoglycerate-dependent phosphoglycerate mutase: N2597_21095.
Ammonia <=> L-Glutamine. L-Glutamine + H2O <=> L-Glutamate + Ammonia (R00256, EC 6.3.5.5). Catalysed by carbamoyl-phosphate synthase large subunit: carB; carbamoyl-phosphate synthase small subunit: carA.
L-Proline <=> (S)-1-Pyrroline-5-carboxylate. L-Proline + Quinone <=> (S)-1-Pyrroline-5-carboxylate + Hydroquinone (R01253, EC 1.5.5.2). Catalysed by RHH-type transcriptional regulator, proline utilization regulon repressor / proline dehydrogenase / delta 1-pyrroline-5-carboxylate dehydrogenase: putA (N2597_27750).
CDP-diacylglycerol <=> Phosphatidylcholine. CDP-diacylglycerol + Choline <=> CMP + Phosphatidylcholine (R05794, EC 2.7.8.24). Catalysed by phosphatidylcholine synthase: pcs (N2597_09020).
Phosphatidylethanolamine <=> Phosphatidyl-N-methylethanolamine. S-Adenosyl-L-methionine + Phosphatidylethanolamine <=> S-Adenosyl-L-homocysteine + Phosphatidyl-N-methylethanolamine (R02056, EC 2.1.1.17). Catalysed by phosphatidylethanolamine/phosphatidyl-N-methylethanolamine N-methyltransferase: N2597_21800.
Phosphatidyl-N-methylethanolamine <=> Phosphatidyl-N-dimethylethanolamine. S-Adenosyl-L-methionine + Phosphatidyl-N-methylethanolamine <=> S-Adenosyl-L-homocysteine + Phosphatidyl-N-dimethylethanolamine (R03424, EC 2.1.1.71). Catalysed by phosphatidylethanolamine/phosphatidyl-N-methylethanolamine N-methyltransferase: N2597_21800.
Phosphatidyl-N-dimethylethanolamine <=> Phosphatidylcholine. S-Adenosyl-L-methionine + Phosphatidyl-N-dimethylethanolamine <=> S-Adenosyl-L-homocysteine + Phosphatidylcholine (R01320, EC 2.1.1.71). Catalysed by phosphatidylethanolamine/phosphatidyl-N-methylethanolamine N-methyltransferase: N2597_21800.
N-Acetyl-L-glutamate 5-semialdehyde <=> N-Acetyl-L-glutamate 5-phosphate. N-Acetyl-L-glutamate 5-semialdehyde + Orthophosphate + NADP+ <=> N-Acetyl-L-glutamate 5-phosphate + NADPH + H+ (R03443, EC 1.2.1.38). Catalysed by N-acetyl-gamma-glutamyl-phosphate reductase: argC (N2597_06225).
L-Ornithine <=> Putrescine. L-Ornithine <=> Putrescine + CO2 (R00670, EC 4.1.1.17). Catalysed by ornithine decarboxylase: odc2 (N2597_17660).
D-Glyceraldehyde 3-phosphate <=> Glycerone phosphate (R01015, EC 5.3.1.1). Catalysed by triosephosphate isomerase (TIM): tpiA (N2597_09570).
D-Glyceraldehyde 3-phosphate <=> 3-Phospho-D-glyceroyl phosphate. D-Glyceraldehyde 3-phosphate + Orthophosphate + NAD+ <=> 3-Phospho-D-glyceroyl phosphate + NADH + H+ (R01061, EC 1.2.1.12). Catalysed by glyceraldehyde 3-phosphate dehydrogenase (phosphorylating): gap (N2597_16840).
D-Ribose 5-phosphate <=> D-Ribulose 5-phosphate (R01056, EC 5.3.1.6). Catalysed by ribose 5-phosphate isomerase A: rpiA (N2597_10535).
2-Oxoadipate <=> Glutaryl-CoA. 2-Oxoadipate + CoA + NAD+ <=> Glutaryl-CoA + CO2 + NADH + H+ (R01933, EC 1.2.1.-). Catalysed by dihydrolipoyl dehydrogenase: lpdA; 2-oxoglutarate dehydrogenase E2 component (dihydrolipoamide succinyltransferase): odhB.
L-Arginine <=> Urea + L-Ornithine. L-Arginine + H2O <=> L-Ornithine + Urea (R00551, EC 3.5.3.1). Catalysed by arginase: rocF (N2597_18740).
Isocitrate <=> Oxalosuccinate. Isocitrate + NADP+ <=> Oxalosuccinate + NADPH + H+ (R01899, EC 1.1.1.42). Catalysed by isocitrate dehydrogenase: N2597_10265.
Oxalosuccinate <=> 2-Oxoglutarate. Oxalosuccinate <=> 2-Oxoglutarate + CO2 (R00268, EC 1.1.1.42). Catalysed by isocitrate dehydrogenase: N2597_10265.
(S)-Malate <=> Fumarate. (S)-Malate <=> Fumarate + H2O (R01082, EC 4.2.1.2). Catalysed by fumarate hydratase, class II: fumC (N2597_10555).
D-Glucose 1-phosphate <=> alpha-D-Glucose 6-phosphate (R00959, EC 5.4.2.2). Catalysed by phosphoglucomutase: N2597_17480.
beta-D-Glucose 6-phosphate <=> D-Glucono-1,5-lactone 6-phosphate. beta-D-Glucose 6-phosphate + NADP+ <=> D-Glucono-1,5-lactone 6-phosphate + NADPH + H+ (R02736, EC 1.1.1.363, 1.1.1.49). Catalysed by glucose-6-phosphate 1-dehydrogenase: zwf (N2597_01695), zwf (N2597_04425).
6-Phospho-D-gluconate <=> D-Ribulose 5-phosphate. 6-Phospho-D-gluconate + NADP+ <=> D-Ribulose 5-phosphate + CO2 + NADPH + H+ (R01528, EC 1.1.1.44). Catalysed by 6-phosphogluconate dehydrogenase: gndA (N2597_10995), gnd (N2597_16795).
6-Phospho-D-gluconate <=> D-Ribulose 5-phosphate. 6-Phospho-D-gluconate + NAD+ <=> D-Ribulose 5-phosphate + CO2 + NADH + H+ (R10221, EC 1.1.1.343). Catalysed by 6-phosphogluconate dehydrogenase: gndA, gnd.
beta-D-Glucose 6-phosphate <=> D-Glucono-1,5-lactone 6-phosphate. beta-D-Glucose 6-phosphate + NAD+ <=> D-Glucono-1,5-lactone 6-phosphate + NADH + H+ (R10907, EC 1.1.1.363). Catalysed by glucose-6-phosphate 1-dehydrogenase: zwf.
D-Glucose 1-phosphate <=> D-Glucose 6-phosphate (R08639, EC 5.4.2.2). Catalysed by phosphoglucomutase: N2597_17480.
myo-Inositol <=> 2,4,6/3,5-Pentahydroxycyclohexanone. myo-Inositol + NAD+ <=> 2,4,6/3,5-Pentahydroxycyclohexanone + NADH + H+ (R01183, EC 1.1.1.18). Catalysed by myo-inositol 2-dehydrogenase / D-chiro-inositol 1-dehydrogenase: iolG (N2597_14990).
Starch <=> D-Glucose 1-phosphate. Starch + Orthophosphate <=> Amylose + D-Glucose 1-phosphate (R02111, EC 2.4.1.1). Catalysed by 4-alpha-glucanotransferase: malQ (N2597_28305).
Succinate <=> Succinyl-CoA. ATP + Succinate + CoA <=> ADP + Orthophosphate + Succinyl-CoA (R00405, EC 6.2.1.5). Catalysed by succinyl-CoA synthetase alpha subunit: sucD (N2597_18940); succinyl-CoA synthetase beta subunit: sucC (N2597_18945).
IMP <=> 1-(5'-Phosphoribosyl)-5-formamido-4-imidazolecarboxamide. IMP + H2O <=> 1-(5'-Phosphoribosyl)-5-formamido-4-imidazolecarboxamide (R01127, EC 3.5.4.10). Catalysed by phosphoribosylaminoimidazolecarboxamide formyltransferase / IMP cyclohydrolase: purH (N2597_20075).
Xanthosine 5'-phosphate <=> Xanthine. Xanthosine 5'-phosphate + Diphosphate <=> Xanthine + 5-Phospho-alpha-D-ribose 1-diphosphate (R02142, EC 2.4.2.8). Catalysed by hypoxanthine phosphoribosyltransferase: hpt (N2597_18450).
Xanthosine 5'-phosphate <=> Xanthosine. Xanthosine 5'-phosphate + H2O <=> Xanthosine + Orthophosphate (R02719, EC 3.1.3.5). Catalysed by 5'/3'-nucleotidase: surE (N2597_07665).
Sulfate <=> Adenylyl sulfate. ATP + Sulfate <=> Diphosphate + Adenylyl sulfate (R00529, EC 2.7.7.4). Catalysed by sulfate adenylyltransferase subunit 2: cysD (N2597_04030).
5-Phosphoribosylamine <=> 5-Phospho-alpha-D-ribose 1-diphosphate. 5-Phosphoribosylamine + Diphosphate + L-Glutamate <=> L-Glutamine + 5-Phospho-alpha-D-ribose 1-diphosphate + H2O (R01072, EC 2.4.2.14). Catalysed by amidophosphoribosyltransferase: purF (N2597_05575).
(S)-3-Hydroxybutanoyl-CoA <=> Acetoacetyl-CoA. (S)-3-Hydroxybutanoyl-CoA + NAD+ <=> Acetoacetyl-CoA + NADH + H+ (R01975, EC 1.1.1.35). Catalysed by 3-hydroxyacyl-CoA dehydrogenase / enoyl-CoA hydratase / 3-hydroxybutyryl-CoA epimerase: N2597_01020.
N-Acetylornithine <=> N-Acetyl-L-glutamate 5-semialdehyde. N-Acetylornithine + 2-Oxoglutarate <=> N-Acetyl-L-glutamate 5-semialdehyde + L-Glutamate (R02283, EC 2.6.1.11). Catalysed by acetylornithine/N-succinyldiaminopimelate aminotransferase: N2597_00810.
(S)-3-Hydroxybutanoyl-CoA <=> Crotonoyl-CoA. (S)-3-Hydroxybutanoyl-CoA <=> Crotonoyl-CoA + H2O (R03026, EC 4.2.1.17). Catalysed by 3-hydroxyacyl-CoA dehydrogenase / enoyl-CoA hydratase / 3-hydroxybutyryl-CoA epimerase: N2597_01020.
5'-Phosphoribosyl-N-formylglycinamide <=> 2-(Formamido)-N1-(5'-phosphoribosyl)acetamidine. ATP + 5'-Phosphoribosyl-N-formylglycinamide + L-Glutamine + H2O <=> ADP + Orthophosphate + 2-(Formamido)-N1-(5'-phosphoribosyl)acetamidine + L-Glutamate (R04463, EC 6.3.5.3). Catalysed by phosphoribosylformylglycinamidine synthase subunit PurL: purL (N2597_10165).
2-(Formamido)-N1-(5'-phosphoribosyl)acetamidine <=> Aminoimidazole ribotide. ATP + 2-(Formamido)-N1-(5'-phosphoribosyl)acetamidine <=> ADP + Orthophosphate + Aminoimidazole ribotide (R04208, EC 6.3.3.1). Catalysed by phosphoribosylformylglycinamidine cyclo-ligase: purM (N2597_05830).
1-(5'-Phosphoribosyl)-5-amino-4-(N-succinocarboxamide)-imidazole <=> 1-(5'-Phosphoribosyl)-5-amino-4-imidazolecarboxamide. 1-(5'-Phosphoribosyl)-5-amino-4-(N-succinocarboxamide)-imidazole <=> Fumarate + 1-(5'-Phosphoribosyl)-5-amino-4-imidazolecarboxamide (R04559, EC 4.3.2.2). Catalysed by adenylosuccinate lyase: purB (N2597_10100).
1-(5'-Phosphoribosyl)-5-amino-4-imidazolecarboxamide <=> 1-(5'-Phosphoribosyl)-5-formamido-4-imidazolecarboxamide. 10-Formyltetrahydrofolate + 1-(5'-Phosphoribosyl)-5-amino-4-imidazolecarboxamide <=> Tetrahydrofolate + 1-(5'-Phosphoribosyl)-5-formamido-4-imidazolecarboxamide (R04560, EC 2.1.2.3). Catalysed by phosphoribosylaminoimidazolecarboxamide formyltransferase / IMP cyclohydrolase: purH.
(2S,3S)-3-Hydroxy-2-methylbutanoyl-CoA <=> 2-Methylacetoacetyl-CoA. (2S,3S)-3-Hydroxy-2-methylbutanoyl-CoA + NAD+ <=> 2-Methylacetoacetyl-CoA + NADH + H+ (R04203, EC 1.1.1.35). Catalysed by 3-hydroxyacyl-CoA dehydrogenase / enoyl-CoA hydratase / 3-hydroxybutyryl-CoA epimerase: N2597_01020.
(2S,3S)-3-Hydroxy-2-methylbutanoyl-CoA <=> 2-Methylbut-2-enoyl-CoA. (2S,3S)-3-Hydroxy-2-methylbutanoyl-CoA <=> 2-Methylbut-2-enoyl-CoA + H2O (R04204, EC 4.2.1.17). Catalysed by 3-hydroxyacyl-CoA dehydrogenase / enoyl-CoA hydratase / 3-hydroxybutyryl-CoA epimerase: N2597_01020.
2-Octaprenyl-3-methyl-5-hydroxy-6-methoxy-1,4-benzoquinone <=> Ubiquinone-8. 2-Octaprenyl-3-methyl-5-hydroxy-6-methoxy-1,4-benzoquinone + S-Adenosyl-L-methionine <=> Ubiquinone-8 + S-Adenosyl-L-homocysteine (R05614, EC 2.1.1.64). Catalysed by 2-polyprenyl-6-hydroxyphenyl methylase / 3-demethylubiquinone-9 3-methyltransferase: ubiG.
Enzyme N6-(dihydrolipoyl)lysine + NAD+ <=> Enzyme N6-(lipoyl)lysine + NADH + H+ (R07618, EC 1.8.1.4). Catalysed by dihydrolipoyl dehydrogenase: lpdA.

## Other genes on the map
ppdK (N2597_03145): pyruvate, orthophosphate dikinase [K01006; EC 2.7.9.1]

This pathway is Biosynthesis of secondary metabolites - Rhizobium sophoriradicis CC511.
KEGG pathway rsop01110
Class: Pathway map

## Modules complete in this genome
Histidine biosynthesis, PRPP => histidine (M00026)
Glyoxylate cycle (M00012)
C5 isoprenoid biosynthesis, non-mevalonate pathway (M00096)
Trehalose biosynthesis, D-glucose-1P => trehalose (M00565)
